One subsystem of output (mishakula-group/BioEMMA_article), a genome-scale metabolic model of an organism or community that the file does not name: 3 reactions and 2 genes.

- H2O + ATP + L-Methionine → PPi + Phosphate + H+ + S-Adenosyl-L-methionine in the cytosol. ATP:L-methionine S-adenosyltransferase (EC 2.5.1.6, 2.4.2.13), encoded by GJPNBCKF_02405.
- S-Adenosyl-L-methionine ⇌ H+ + 5-Methylthioadenosine + 1-Aminocyclopropane-1-carboxylate in the cytosol. S-adenosyl-L-methionine methylthioadenosine-lyase (1-aminocyclopropane-1-carboxylate-forming) (EC 4.4.1.14), encoded by GJPNBCKF_03148.
- H2O + ATP + Selenomethionine → PPi + Phosphate + H+ + Se-Adenosylselenomethionine in the cytosol. ATP:L-selenomethione S-adenosyltransferase (EC 2.5.1.6, 2.4.2.13), encoded by GJPNBCKF_02405.

Subsystem: ethylene biosynthesis I (plants)